Primary amine metabolism in Salmonella enterica subsp enterica serovar Newport str CVM 35185
Subsystem of AGORA2 Salmonella enterica subsp enterica serovar Newport str CVM 35185, a genome-scale metabolic model of Salmonella enterica subsp enterica serovar Newport str CVM 35185, version 2.01. It holds 3 reactions and 3 genes.

reaction | equation | compartment | EC | gene rule | PMID
Octopamine hydro-lyase (deaminating) | p-Hydroxyphenylethanolamine ⇌ (4-hydroxyphenyl)acetaldehyde + Ammonium | cytosol | - | SEEN185_RS42790 or WP_001530644.1 | -
NADH:trimethylamine-N-oxide oxidoreductase, irreversible | FAD + H2O + trimethylamine → FADH2 + H+ + Trimethylamine N-oxide | cytosol | - | SEEN185_RS25955 | -
NADH:trimethylamine-N-oxide oxidorductase, irreversible | 2 H+ + NADH + Trimethylamine N-oxide → H2O + NAD+ + trimethylamine | cytosol | - | SEEN185_RS25955 | -